Model Exported from COBRA Toolbox (emilpaulitz/PCM): Purine metabolism
Organism: an organism or community that the file does not name
56 reactions and 25 genes.

1. 1-(5'-phosphoribosyl)-5-amino-4-(N-succinocarboxamide)-imidazole AMP-lyase, EC 4.3.2.2
   (2S)-2-[5-amino-1-(5-O-phosphonato-beta-D-ribosyl)imidazole-4-carboxamido]succinate + 1.83548 prot_G00039 => 5-amino-1-(5-phospho-D-ribosyl)imidazole-4-carboxamide + Fumarate  (chloroplast)
   Genes: ATTsu_0_1G41480

2. 1-(5'-phosphoribosyl)-5-amino-4-(N-succinocarboxamide)-imidazole AMP-lyase, EC 4.3.2.2
   (2S)-2-[5-amino-1-(5-O-phosphonato-beta-D-ribosyl)imidazole-4-carboxamido]succinate + 1.82807 prot_G01167 => 5-amino-1-(5-phospho-D-ribosyl)imidazole-4-carboxamide + Fumarate  (chloroplast)
   Genes: ATTsu_0_4G26020

3. IMP_L-Aspartate ligase, EC 6.3.4.4
   Aspartate + Inosine 5-Monophosphate + Guanosine triphosphate + 2.22823 prot_G00718 => Orthophosphate + 2 H+, proton + adenylo-succinate + Guanosine diphosphate  (chloroplast)
   Genes: ATTsu_0_3G53070

4. AMP aminohydrolase, EC 3.5.4.17, 3.5.4.6
   Adenosine 5-monophosphate + H2O, water + H+, proton + 0.447799 prot_standard => Inosine 5-Monophosphate + Ammonia  (chloroplast)
   Note: Evidence and GPR from Uniprot or BRENDA

5. IMP 1,2-hydrolase (decyclizing), EC 3.5.4.10
   H2O, water + Inosine 5-Monophosphate + 1.74832 prot_G00589 => 5-Formamidoimidazole-4-carboxamide ribotide  (chloroplast)
   Genes: ATTsu_0_2G34180

6. IMP 1,2-hydrolase (decyclizing) (reversible), EC 3.5.4.10
   5-Formamidoimidazole-4-carboxamide ribotide + 1.74832 prot_G00589 => H2O, water + Inosine 5-Monophosphate  (chloroplast)
   Genes: ATTsu_0_2G34180

7. ATP pyrophosphohydrolase, EC 3.1.4.1, 3.6.1.8, 3.6.1.9
   H2O, water + Adenosine 5-triphosphate + 0.447799 prot_standard => Adenosine 5-monophosphate + Diphosphate, Pyrophosphate + H+, proton  (chloroplast)

8. ATP:AMP phosphotransferase, EC 2.7.4.3
   Adenosine 5-monophosphate + Adenosine 5-triphosphate + 0.01743 prot_G01285 => 2 Adenosine 5-diphosphate  (chloroplast)
   Genes: ATTsu_0_5G35730

9. ATP:AMP phosphotransferase (reversible), EC 2.7.4.3
   2 Adenosine 5-diphosphate + 0.01743 prot_G01285 => Adenosine 5-monophosphate + Adenosine 5-triphosphate  (chloroplast)
   Genes: ATTsu_0_5G35730

10. adenosine 5'-monophosphate phosphohydrolase, EC 3.1.3.5
   Adenosine 5-monophosphate + H2O, water + 0.447799 prot_standard => Orthophosphate + Adenosine  (chloroplast)
   Note: Evidence and GPR from Uniprot or BRENDA

11. ATP:adenosine 5'-phosphotransferase, EC 2.7.1.20
   Adenosine 5-triphosphate + Adenosine + 0.447799 prot_standard => Adenosine 5-monophosphate + Adenosine 5-diphosphate + H+, proton  (chloroplast)
   Note: Evidence and GPR from Uniprot or BRENDA

12. AMP:diphosphate phospho-D-ribosyltransferase, EC 2.4.2.7
   Adenosine 5-monophosphate + Diphosphate, Pyrophosphate + 0.0271564 prot_P31166 => Adenine + 5-Phosphoribosyl 1-pyrophosphate  (chloroplast)
   Genes: At1g27450

13. AMP:diphosphate phospho-D-ribosyltransferase (reversible), EC 2.4.2.7
   Adenine + 5-Phosphoribosyl 1-pyrophosphate + 0.785876 prot_P31166 => Adenosine 5-monophosphate + Diphosphate, Pyrophosphate  (chloroplast)
   Genes: At1g27450

14. guanosine-3',5'-bis(diphosphate) 3'-diphosphohydrolase (reversible), EC 3.1.7.2
   Diphosphate, Pyrophosphate + H+, proton + Guanosine diphosphate + 0.447799 prot_standard => H2O, water + Guanosine 3',5'-bis(diphosphate)  (chloroplast)
   Note: Evidence and GPR from Uniprot or BRENDA

15. GTP phosphohydrolase, EC 3.6.1.5, 3.6.5.1, 3.6.5.2, 3.6.5.3
   H2O, water + Guanosine triphosphate + 0.447799 prot_standard => Orthophosphate + H+, proton + Guanosine diphosphate  (chloroplast)
   Note: Imported from aragem model, gpr from Uniprot

16. ATP:GMP phosphotransferase (reversible), EC 2.7.4.8
   Adenosine 5-diphosphate + 2 H+, proton + Guanosine diphosphate + 0.126103 prot_Q94JM2 => Adenosine 5-triphosphate + GMP  (chloroplast)
   Genes: At3g06200
   Note: Imported from aragem model, gpr from Uniprot

17. ATP:GDP phosphotransferase, EC 2.7.4.6
   Adenosine 5-triphosphate + Guanosine diphosphate + 0.00284732 prot_G01449 => Adenosine 5-diphosphate + Guanosine triphosphate  (chloroplast)
   Genes: ATTsu_0_5G62040

18. ATP:IDP phosphotransferase (reversible), EC 2.7.4.6
   Adenosine 5-diphosphate + ITP + 0.00284732 prot_G01449 => Adenosine 5-triphosphate + H+, proton + IDP  (chloroplast)
   Genes: ATTsu_0_5G62040

19. ATP:GMP phosphotransferase, EC 2.7.4.8
   Adenosine 5-triphosphate + GMP + 0.126103 prot_Q94JM2 => Adenosine 5-diphosphate + 2 H+, proton + Guanosine diphosphate  (chloroplast)
   Genes: At3g06200
   Note: Imported from aragem model, gpr from Uniprot

20. 2'-deoxyadenosine 5'-diphosphate:oxidized-thioredoxin 2'-oxidoreductase, EC 1.17.4.1
   Adenosine 5-diphosphate + Thioredoxin + 0.447799 prot_standard => H2O, water + dADP + Thioredoxin disulfide  (chloroplast)
   Note: Evidence and GPR from Uniprot or BRENDA

21. guanosine-3',5'-bis(diphosphate) 3'-diphosphohydrolase, EC 3.1.7.2
   H2O, water + Guanosine 3',5'-bis(diphosphate) + 0.447799 prot_standard => Diphosphate, Pyrophosphate + H+, proton + Guanosine diphosphate  (chloroplast)
   Note: Evidence and GPR from Uniprot or BRENDA

22. 5-phosphoribosylamine:diphosphate phospho-alpha-D-ribosyltransferase (glutamate-amidating), EC 2.4.2.14
   Diphosphate, Pyrophosphate + Glutamate + 5-phospho-beta-D-ribosylaminium + 0.00689036 prot_G00643 => H2O, water + Glutamine + 5-Phosphoribosyl 1-pyrophosphate  (chloroplast)
   Genes: ATTsu_0_2G16650

23. ADP-ribose ribophosphohydrolase, EC 3.6.1.13, 3.6.1.21, 3.6.1.53
   H2O, water + ADP-ribose + 71.2824 prot_P93740 => Adenosine 5-monophosphate + 4 H+, proton + D-Ribose 5-phosphate  (chloroplast)
   Genes: At2g42070
   Note: Imported from aragem model, gpr from Uniprot

24. ATP:adenylylsulfate 3'-phosphotransferase, EC 2.7.1.25
   Adenosine 5-triphosphate + 3 H+, proton + Adenosine 5-phosphosulfate + 0.165483 prot_Q43295 => Adenosine 5-diphosphate + 3'-Phosphoadenylyl sulfate  (chloroplast)
   Genes: At2g14750
   Note: Imported from aragem model, gpr from Uniprot

25. ATP:adenylylsulfate 3'-phosphotransferase, EC 2.7.1.25
   Adenosine 5-triphosphate + 3 H+, proton + Adenosine 5-phosphosulfate + 0.17765 prot_O49196 => Adenosine 5-diphosphate + 3'-Phosphoadenylyl sulfate  (chloroplast)
   Genes: At4g39940
   Note: Imported from aragem model, gpr from Uniprot

26. ATP:adenylylsulfate 3'-phosphotransferase, EC 2.7.1.25
   Adenosine 5-triphosphate + 3 H+, proton + Adenosine 5-phosphosulfate + 0.18925 prot_Q84JF0 => Adenosine 5-diphosphate + 3'-Phosphoadenylyl sulfate  (chloroplast)
   Genes: At5g67520
   Note: Imported from aragem model, gpr from Uniprot

27. ATP:IDP phosphotransferase, EC 2.7.4.6
   Adenosine 5-triphosphate + H+, proton + IDP + 0.00284732 prot_G01449 => Adenosine 5-diphosphate + ITP  (chloroplast)
   Genes: ATTsu_0_5G62040

28. D-Ribose 1,5-phosphomutase (reversible), EC 5.4.2.2
   2 H+, proton + D-Ribose 5-phosphate + 0.0474518 prot_Q9SCY0 => alpha-D-Ribose 1-phosphate  (chloroplast)
   Genes: At5g51820

29. D-Ribose 1,5-phosphomutase, EC 5.4.2.2
   alpha-D-Ribose 1-phosphate + 0.0474518 prot_Q9SCY0 => 2 H+, proton + D-Ribose 5-phosphate  (chloroplast)
   Genes: At5g51820

30. IMP:NAD+ oxidoreductase, EC 1.1.1.205
   H2O, water + H+, proton + Inosine 5-Monophosphate + Nicotinamide adenine dinucleotide + 0.447799 prot_standard => Nicotinamide adenine dinucleotide - reduced + Xanthosine 5'-phosphate  (chloroplast)
   Note: Evidence and GPR from Uniprot or BRENDA

31. IMP:NAD+ oxidoreductase (reversible), EC 1.1.1.205
   Nicotinamide adenine dinucleotide - reduced + Xanthosine 5'-phosphate + 0.447799 prot_standard => H2O, water + H+, proton + Inosine 5-Monophosphate + Nicotinamide adenine dinucleotide  (chloroplast)
   Note: Evidence and GPR from Uniprot or BRENDA

32. ADP-ribose ribophosphohydrolase, EC 3.6.1.13, 3.6.1.21, 3.6.1.53
   H2O, water + ADP-ribose + 79.2917 prot_Q9SZ63 => Adenosine 5-monophosphate + 4 H+, proton + D-Ribose 5-phosphate  (chloroplast)
   Genes: At4g11980
   Note: Imported from aragem model, gpr from Uniprot

33. ATP:guanosine 5'-phosphotransferase, EC 2.7.1.73
   Adenosine 5-triphosphate + H+, proton + Guanosine + 0.447799 prot_standard => Adenosine 5-diphosphate + GMP  (chloroplast)
   Note: Evidence and GPR from Uniprot or BRENDA

34. guanosine 5'-monophosphate phosphohydrolase, EC 3.1.3.5
   H2O, water + GMP + 0.447799 prot_standard => Orthophosphate + 2 H+, proton + Guanosine  (chloroplast)
   Note: Evidence and GPR from Uniprot or BRENDA

35. ATP:dGDP phosphotransferase, EC 2.7.4.6
   Adenosine 5-triphosphate + H+, proton + dGDP + 0.00342846 prot_O49203 => Adenosine 5-diphosphate + dGTP  (chloroplast)
   Genes: At4g11010

36. ATP:dGDP phosphotransferase, EC 2.7.4.6
   Adenosine 5-triphosphate + H+, proton + dGDP + 0.00343365 prot_Q8LAH8 => Adenosine 5-diphosphate + dGTP  (chloroplast)
   Genes: At4g23900

37. ATP:dGDP phosphotransferase, EC 2.7.4.6
   Adenosine 5-triphosphate + H+, proton + dGDP + 0.00340394 prot_O64903 => Adenosine 5-diphosphate + dGTP  (chloroplast)
   Genes: At5g63310

38. 2'-deoxyguanosine 5'-diphosphate:oxidized-thioredoxin 2'-oxidoreductase, EC 1.17.4.1
   3 H+, proton + Thioredoxin + Guanosine diphosphate + 0.447799 prot_standard => H2O, water + Thioredoxin disulfide + dGDP  (chloroplast)
   Note: Evidence and GPR from Uniprot or BRENDA

39. 5-phosphoribosylamine:diphosphate phospho-alpha-D-ribosyltransferase (glutamate-amidating) (reversible), EC 2.4.2.14
   H2O, water + Glutamine + 5-Phosphoribosyl 1-pyrophosphate + 0.00689036 prot_G00643 => Diphosphate, Pyrophosphate + Glutamate + 5-phospho-beta-D-ribosylaminium  (chloroplast)
   Genes: ATTsu_0_2G16650

40. 5-phosphoribosylamine:diphosphate phospho-alpha-D-ribosyltransferase (glutamate-amidating), EC 2.4.2.14
   Diphosphate, Pyrophosphate + Glutamate + 5-phospho-beta-D-ribosylaminium + 0.00679554 prot_G01190 => H2O, water + Glutamine + 5-Phosphoribosyl 1-pyrophosphate  (chloroplast)
   Genes: ATTsu_0_4G42090

41. 5-phosphoribosylamine:diphosphate phospho-alpha-D-ribosyltransferase (glutamate-amidating) (reversible), EC 2.4.2.14
   H2O, water + Glutamine + 5-Phosphoribosyl 1-pyrophosphate + 0.00679554 prot_G01190 => Diphosphate, Pyrophosphate + Glutamate + 5-phospho-beta-D-ribosylaminium  (chloroplast)
   Genes: ATTsu_0_4G42090

42. 5-phosphoribosylamine:diphosphate phospho-alpha-D-ribosyltransferase (glutamate-amidating), EC 2.4.2.14
   Diphosphate, Pyrophosphate + Glutamate + 5-phospho-beta-D-ribosylaminium + 0.00646835 prot_G00999 => H2O, water + Glutamine + 5-Phosphoribosyl 1-pyrophosphate  (chloroplast)
   Genes: ATTsu_0_4G46070

43. 5-phosphoribosylamine:diphosphate phospho-alpha-D-ribosyltransferase (glutamate-amidating) (reversible), EC 2.4.2.14
   H2O, water + Glutamine + 5-Phosphoribosyl 1-pyrophosphate + 0.00646835 prot_G00999 => Diphosphate, Pyrophosphate + Glutamate + 5-phospho-beta-D-ribosylaminium  (chloroplast)
   Genes: ATTsu_0_4G46070

44. xanthosine-5'-phosphate:L-glutamine amido-ligase (AMP-forming), EC 6.3.5.2
   H2O, water + Adenosine 5-triphosphate + Glutamine + Xanthosine 5'-phosphate + 0.447799 prot_standard => Adenosine 5-monophosphate + Diphosphate, Pyrophosphate + Glutamate + 2 H+, proton + GMP  (chloroplast)
   Note: Evidence and GPR from Uniprot or BRENDA

45. 1-(5-phospho-D-ribosyl)-5-amino-4-imidazolecarboxylate carboxy-lyase, EC 4.1.1.21
   H+, proton + 5-amino-1-(5-phosphonato-D-ribosyl)imidazolium-4-carboxylate + 0.209747 prot_G00448 => 5-Aminoimidazole ribonucleotide + CO2, carbon dioxide  (chloroplast)
   Genes: ATTsu_0_2G36790

46. 1-(5-phospho-D-ribosyl)-5-amino-4-imidazolecarboxylate carboxy-lyase (reversible), EC 4.1.1.21
   5-Aminoimidazole ribonucleotide + CO2, carbon dioxide + 0.209747 prot_G00448 => H+, proton + 5-amino-1-(5-phosphonato-D-ribosyl)imidazolium-4-carboxylate  (chloroplast)
   Genes: ATTsu_0_2G36790

47. rxn01375, EC 3.6.1.21
   H2O, water + ADP-ribose + 1.50063 prot_Q9SZ63 => Adenosine 5-monophosphate + 2 H+, proton + alpha-D-Ribose 1-phosphate  (chloroplast)
   Genes: At4g11980
   Note: Imported from aragem model, gpr from Uniprot

48. xanthosine-5'-phosphate:ammonia ligase (AMP-forming), EC 6.3.5.2
   Adenosine 5-triphosphate + Xanthosine 5'-phosphate + Ammonia + 0.447799 prot_standard => Adenosine 5-monophosphate + Diphosphate, Pyrophosphate + 2 H+, proton + GMP  (chloroplast)
   Note: Evidence and GPR from Uniprot or BRENDA

49. ATP:dADP phosphotransferase, EC 2.7.4.6
   Adenosine 5-triphosphate + dADP + 0.00284732 prot_G01449 => Adenosine 5-diphosphate + dATP  (chloroplast)
   Genes: ATTsu_0_5G62040

50. ATP:GTP 3'-diphosphotransferase, EC 2.7.6.5
   Adenosine 5-triphosphate + Guanosine triphosphate + 0.174355 prot_Q9SYH1 => Adenosine 5-monophosphate + Guanosine 3'-diphosphate 5'-triphosphate  (chloroplast)
   Genes: At1g54130
   Note: Imported from aragem model, gpr from Uniprot

51. ATP:GTP 3'-diphosphotransferase, EC 2.7.6.5
   Adenosine 5-triphosphate + Guanosine triphosphate + 0.172887 prot_Q9LVJ3 => Adenosine 5-monophosphate + Guanosine 3'-diphosphate 5'-triphosphate  (chloroplast)
   Genes: At3g14050
   Note: Imported from aragem model, gpr from Uniprot

52. ATP:GTP 3'-diphosphotransferase, EC 2.7.6.5
   Adenosine 5-triphosphate + Guanosine triphosphate + 0.145621 prot_Q84R11 => Adenosine 5-monophosphate + Guanosine 3'-diphosphate 5'-triphosphate  (chloroplast)
   Genes: At3g17470
   Note: Imported from aragem model, gpr from Uniprot

53. ATP:GTP 3'-diphosphotransferase, EC 2.7.6.5
   Adenosine 5-triphosphate + Guanosine triphosphate + 0.215857 prot_F4JHA2 => Adenosine 5-monophosphate + Guanosine 3'-diphosphate 5'-triphosphate  (chloroplast)
   Genes: At4g02260
   Note: Imported from aragem model, gpr from Uniprot

54. formate:N1-(5-phospho-beta-D-ribosyl)glycinamide ligase (ADP-forming), EC 6.3.1.21
   Adenosine 5-triphosphate + Formate + 5-phosphoribosylglycineamide + 0.447799 prot_standard => Adenosine 5-diphosphate + Orthophosphate + H+, proton + 5-phosphoribosyl-formylglycinamide  (chloroplast)
   Note: Evidence and GPR from Uniprot or BRENDA

55. N6-(1,2-dicarboxyethyl)AMP AMP-lyase (fumarate-forming), EC 4.3.2.2
   adenylo-succinate + 1.83548 prot_G00039 => Adenosine 5-monophosphate + Fumarate  (chloroplast)
   Genes: ATTsu_0_1G41480

56. N6-(1,2-dicarboxyethyl)AMP AMP-lyase (fumarate-forming), EC 4.3.2.2
   adenylo-succinate + 1.82807 prot_G01167 => Adenosine 5-monophosphate + Fumarate  (chloroplast)
   Genes: ATTsu_0_4G26020